AGORA2 Staphylococcus aureus subsp aureus USA300 TCH1516: Urea cycle
Organism: Staphylococcus aureus subsp aureus USA300 TCH1516
6 reactions and 8 genes.

reaction | equation | compartment | EC | gene rule | PMID
N-acetylglutamate synthase | Acetyl-CoA + L-glutamate -> N-acetyl-L-glutamate(2-) + CoA + H+ | cytosol | 2.3.1.1 | 451516.9.234_19_1.peg or 451516.9.234_19_1.peg | -
Acetylornithine deacetylase, reversible | N(2)-acetyl-L-ornithine + H2O <-> Acetate + Ornithine | cytosol | 3.5.1.14, 3.5.1.16 | 451516.9.236_8.peg or 451516.9.955.peg | -
ornithine carbamoyltransferase | Carbamoyl phosphate + Ornithine <-> L-citrulline + H+ + phosphate | cytosol | 2.1.3.3 | 451516.9.1174_21.peg or 451516.9.2743_21.peg or 451516.9.98_21.peg | -
N-acetyl-g-glutamyl-phosphate reductase | 2-acetamido-5-oxopentanoate + NADP+ + phosphate <-> N-acetyl-L-gamma-glutamyl phosphate(3-) + H+ + NADPH | cytosol | 1.2.1.38 | 451516.9.233.peg | -
Arginase | L-arginine + H2O -> Ornithine + Urea | cytosol | 3.5.3.1 | USA300HOU_RS11670 | -
Spermidine Synthase | S-Adenosylmethioninamine + Putrescine -> 5-Methylthioadenosine + H+ + Spermidine | cytosol | 2.5.1.16 | - | -

Genes: 451516.9.234_19_1.peg, 451516.9.236_8.peg, 451516.9.955.peg, 451516.9.233.peg, USA300HOU_RS11670, 451516.9.1174_21.peg, 451516.9.2743_21.peg, 451516.9.98_21.peg